Oxidative Phosphorylation (SMP0419595)

Organism: Eubacterium eligens ATCC 27750
Category: Metabolite Pathway / Metabolic
Propagated by homology from SMP0000936

Summary:
The process of oxidative phosphorylation involves multiple interactions of ubiquinone with succinic acid, resulting in a fumaric acid and ubiquinol. Ubiquinone interacts with succinic acid through a succinate:quinone oxidoreductase resulting in a fumaric acid an ubiquinol. This enzyme has various cofactors, ferroheme b, 2FE-2S, FAD, and 3Fe-4S iron-sulfur cluster. Then 2 ubiquinol interact with oxygen and 4 hydrogen ion through a cytochrome bd-I terminal oxidase resulting in a 4 hydrogen ion transferred into the periplasmic space, 2 water returned into the cytoplasm and 2 ubiquinone, which stay in the inner membrane. The ubiquinone interacts with succinic acid through a succinate:quinone oxidoreductase resulting in a fumaric acid an ubiquinol. Then 2 ubiquinol interacts with oxygen and 4 hydrogen ion through a cytochrome bd-II terminal oxidase resulting in a 4 hydrogen ion transferred into the periplasmic space, 2 water returned into the cytoplasm and 2 ubiquinone, which stay in the inner membrane. The ubiquinone interacts with succinic acid through a succinate:quinone oxidoreductase resulting in a fumaric acid an ubiquinol. The 2 ubiquinol interact with oxygen and 8 hydrogen ion through a cytochrome bo terminal oxidase resulting in a 8 hydrogen ion transferred into the periplasmic space, 2 water returned into the cytoplasm and 2 ubiquinone, which stays in the inner membrane. The ubiquinone then interacts with 5 hydrogen ion through a NADH dependent ubiquinone oxidoreductase I resulting in NAD, hydrogen ion released into the periplasmic space and an ubiquinol. The ubiquinol is then processed reacting with oxygen, and 4 hydrogen through a ion cytochrome bd-I terminal oxidase resulting in 4 hydrogen ions released into the periplasmic space, 2 water molecules into the cytoplasm and 2 ubiquinones. The ubiquinone then interacts with 5 hydrogen ion through a NADH dependent ubiquinone oxidoreductase I resulting in NAD, hydrogen ion released into the periplasmic space and an ubiquinol. The 2 ubiquinol interact with oxygen and 8 hydrogen ion through a cytochrome bo terminal oxidase resulting in a 8 hydrogen ion transferred into the periplasmic space, 2 water returned into the cytoplasm and 2 ubiquinone, which stays in the inner membrane.